One subsystem of Path2Models BMID000000142818, a genome-scale metabolic model of Chlamydia trachomatis serovar G (strain G/9768): 13 reactions and 6 genes.
The model assigns no subsystems; reactions are grouped by the KEGG pathway of their KEGG reaction, so a group may be only a fragment of its pathway. Arrows are two-way because the pipeline did not curate directions.

reaction | equation | compartment | EC | gene rule | PMID
dihydrofolate:NAD+ oxidoreductase | H(+) + NADH(2-) + folate ⇌ dihydrofolate(2-) + NAD(+) | intracellular | 1.5.1.3 | G9768_03215 | -
5,6,7,8-tetrahydrofolate:NAD+ oxidoreductase | H(+) + NADH(2-) + dihydrofolate(2-) ⇌ (6S)-5,6,7,8-tetrahydrofolate + NAD(+) | intracellular | 1.5.1.3 | G9768_03215 | -
5,6,7,8-tetrahydrofolate:NAD+ oxidoreductase | 2 H(+) + 2 NADH(2-) + folate ⇌ (6S)-5,6,7,8-tetrahydrofolate + 2 NAD(+) | intracellular | 1.5.1.3 | G9768_03215 | -
5,6,7,8-tetrahydrofolate:NADP+ oxidoreductase | H(+) + dihydrofolate(2-) + NADPH ⇌ NADP(+) + (6S)-5,6,7,8-tetrahydrofolate | intracellular | 1.5.1.3 | G9768_03215 or MetaCyc_GJU4_645_MONOMER | -
dihydrofolate:NADP+ oxidoreductase | H(+) + NADPH + folate ⇌ dihydrofolate(2-) + NADP(+) | intracellular | 1.5.1.3 | G9768_03215 | -
7,8-dihydropteroate:L-glutamate ligase (ADP-forming) | H(+) + dihydrofolate(2-) + ADP + phosphate ⇌ ATP + L-glutamate + 7,8-dihydropteroate | intracellular | 6.3.2.12, 6.3.2.17 | - | -
2-amino-4-hydroxy-6-hydroxymethyl-7,8-dihydropteridine-diphosphate:4-aminobenzoate 2-amino-4-hydroxydihydropteridine-6-methenyltransferase | 2-Amino-4-hydroxy-6-hydroxymethyl-7,8-dihydropteridine diphosphate + 4-aminobenzoate ⇌ diphosphate(3-) + 7,8-dihydropteroate | intracellular | 2.5.1.15 | G9768_03220 | -
2-amino-4-hydroxy-6-hydroxymethyl-7,8-dihydropteridine:4-aminobenzoate 2-amino-4-hydroxydihydropteridine-6-methenyltransferase | H2O + 7,8-dihydropteroate ⇌ 4-aminobenzoate + 2-amino-6-(hydroxymethyl)-7,8-dihydropteridin-4-ol | intracellular | 2.5.1.15 | G9768_03220 | -
ATP:2-amino-4-hydroxy-6-hydroxymethyl-7,8-dihydropteridine 6'-pyrophosphotransferase | H(+) + 2-Amino-4-hydroxy-6-hydroxymethyl-7,8-dihydropteridine diphosphate + AMP ⇌ ATP + 2-amino-6-(hydroxymethyl)-7,8-dihydropteridin-4-ol | intracellular | 2.7.6.3 | G9768_03220 or MetaCyc_GJU4_646_MONOMER | -
2-amino-4-hydroxy-6-(D-erythro-1,2,3-trihydroxypropyl)-7,8-dihydropteridine glycolaldehyde-lyase | 7,8-dihydroneopterin ⇌ glycolaldehyde + 2-amino-6-(hydroxymethyl)-7,8-dihydropteridin-4-ol | intracellular | 4.1.2.25 | G9768_03225 or MetaCyc_GJU4_647_MONOMER | -
R04638 | H2O + 7,8-dihydroneopterin 3'-triphosphate(4-) ⇌ H(+) + diphosphate(3-) + 7,8-dihydroneopterin 3'-phosphate(2-) | intracellular | 3.6.1.-, 3.6.1.n4 | - | -
R04621 | phosphate + 7,8-dihydroneopterin ⇌ 7,8-dihydroneopterin 3'-phosphate(2-) + H2O | intracellular | 3.6.1.- | - | -
5,6,7,8-tetrahydrofolate:NADP+ oxidoreductase | 2 H(+) + 2 NADPH + folate ⇌ 2 NADP(+) + (6S)-5,6,7,8-tetrahydrofolate | intracellular | 1.5.1.3 | G9768_03215 | -

Genes: G9768_03215, MetaCyc_GJU4_645_MONOMER, G9768_03220, MetaCyc_GJU4_646_MONOMER, G9768_03225, MetaCyc_GJU4_647_MONOMER

Subsystem: Folate biosynthesis